# Starch and sucrose metabolism - Gordonia sp. 135
KEGG pathway god00500
Organism: Gordonia sp. 135 (Prokaryotes > Bacteria > Actinomycetota > Gordonia)
The steps and any description are KEGG's general ones. This genome's genes are matched to them by orthology.
Only part of this genome's gene assignments is listed here.
Class: Metabolism > Carbohydrate metabolism

[Glycogen biosynthesis, glucose-1P => glycogen/starch (module M00854, complete in this genome)]
(1) D-Glucose 1-phosphate => UDP-glucose. UTP + D-Glucose 1-phosphate <=> Diphosphate + UDP-glucose (R00289, EC 2.7.7.9). Catalysed by UTP--glucose-1-phosphate uridylyltransferase: GKZ92_06850.
(2) UDP-glucose => Amylose. UDP-glucose + Amylose <=> UDP + Amylose (R00292, EC 2.4.1.11). Catalysed by glycogen synthase: GKZ92_15900.
(3) From the substrate of step 1: D-Glucose 1-phosphate => ADP-glucose. ATP + D-Glucose 1-phosphate <=> Diphosphate + ADP-glucose (R00948, EC 2.7.7.27). Catalysed by glucose-1-phosphate adenylyltransferase: GKZ92_11620, glgC (GKZ92_16085).
(4) ADP-glucose => Amylose. Reaction R02421.
(5) Amylose <=> Starch (R02110, EC 2.4.1.18). Catalysed by 1,4-alpha-glucan branching enzyme: glgB (GKZ92_09140); 1,4-alpha-glucan branching enzyme: GKZ92_15895.

[Trehalose biosynthesis, D-glucose-1P => trehalose (module M00565, partly present)]
(1) D-Glucose 1-phosphate => ADP-glucose. Reaction R00948 (GKZ92_11620, glgC), as in step 3 of module M00854.
(2) ADP-glucose => Amylose. Reaction R02421.
(3) Amylose => Starch. Reaction R02110 (glgB, GKZ92_15895), as in step 5 of module M00854.
(4) Starch => Maltodextrin. Starch + n H2O <=> (n+1) Maltodextrin (R11261, EC 3.2.1.68). Catalysed by isoamylase: glgX (GKZ92_14285).
(5) Maltodextrin <=> 1-alpha-D-[(1->4)-alpha-D-Glucosyl](n-1)-alpha-D-glucopyranoside (R01824, EC 5.4.99.15). Catalysed by (1->4)-alpha-D-glucan 1-alpha-D-glucosylmutase: treY (GKZ92_14290).
(6) 1-alpha-D-[(1->4)-alpha-D-Glucosyl](n-1)-alpha-D-glucopyranoside => alpha,alpha-Trehalose. 1-alpha-D-[(1->4)-alpha-D-Glucosyl](n-1)-alpha-D-glucopyranoside + H2O <=> alpha,alpha-Trehalose + Maltodextrin (R11256, EC 3.2.1.141). Catalysed by maltooligosyltrehalose trehalohydrolase: treZ (GKZ92_14345).

[Glycogen degradation, glycogen => glucose-6P (module M00855, partly present)]
(1) Starch => D-Glucose 1-phosphate. Starch + Orthophosphate <=> Amylose + D-Glucose 1-phosphate (R02111, EC 2.4.1.1). Catalysed by glycogen phosphorylase: glgP (GKZ92_11795); 4-alpha-glucanotransferase: malQ (GKZ92_17300).
(2) D-Glucose 1-phosphate <=> D-Glucose 6-phosphate (R08639, EC 5.4.2.2). Catalysed by phosphoglucomutase: GKZ92_16850.

[Further reactions]
D-Glucose => D-Glucose 6-phosphate. ATP + D-Glucose <=> ADP + D-Glucose 6-phosphate (R00299, EC 2.7.1.2). Catalysed by glucokinase: GKZ92_14600.
alpha,alpha-Trehalose => D-Glucose. alpha,alpha-Trehalose + H2O <=> 2 D-Glucose (R00010, EC 3.2.1.28). Catalysed by alpha,alpha-trehalase: otsB (GKZ92_12645); alpha,alpha-trehalase: GKZ92_15415.
alpha,alpha-Trehalose => D-Glucose + beta-D-Glucose 1-phosphate. alpha,alpha-Trehalose + Orthophosphate <=> D-Glucose + beta-D-Glucose 1-phosphate (R02727, EC 2.4.1.64). Catalysed by alpha,alpha-trehalose phosphorylase: GKZ92_07075.
D-Glucose 6-phosphate <=> D-Fructose 6-phosphate (R00771, EC 5.3.1.9). Catalysed by glucose-6-phosphate isomerase: GKZ92_06455.
UDP-glucose + D-Glucose 6-phosphate => alpha,alpha'-Trehalose 6-phosphate. UDP-glucose + alpha-D-Glucose 6-phosphate <=> UDP + alpha,alpha'-Trehalose 6-phosphate (R02737, EC 2.4.1.15). Catalysed by trehalose 6-phosphate synthase: GKZ92_03475.
alpha,alpha'-Trehalose 6-phosphate => alpha,alpha-Trehalose. alpha,alpha'-Trehalose 6-phosphate + H2O <=> alpha,alpha-Trehalose + Orthophosphate (R02778, EC 3.1.3.12). Catalysed by trehalose 6-phosphate phosphatase: otsB (GKZ92_03470).
D-Glucose 1-phosphate + ADP-glucose => alpha-Maltose 1-phosphate. ADP-glucose + D-Glucose 1-phosphate <=> ADP + alpha-Maltose 1-phosphate (R11530, EC 2.4.1.342). Catalysed by alpha-maltose-1-phosphate synthase: glgA (GKZ92_16090).
alpha-Maltose 1-phosphate => Amylose. alpha-Maltose 1-phosphate + Amylose(n) <=> Orthophosphate + Amylose(n+2) (R09994, EC 2.4.99.16). Catalysed by starch synthase (maltosyl-transferring): GKZ92_09145.
Cellobiose => D-Glucose. Cellobiose + H2O <=> 2 D-Glucose (R00306, EC 3.2.1.21). Catalysed by beta-glucosidase: GKZ92_06920.
Cellodextrin => Cellobiose + D-Glucose. Cellodextrin + (n-2) H2O <=> (n-2) D-Glucose + Cellobiose (R02887, EC 3.2.1.21). Catalysed by beta-glucosidase: GKZ92_06920.
Maltose => D-Glucose. Maltose + H2O <=> 2 D-Glucose (R00028, EC 3.2.1.20). Catalysed by alpha-glucosidase: GKZ92_14040.
Maltose => D-Glucose + Amylose. Amylose + n D-Glucose <=> n Maltose (R05196, EC 2.4.1.25). Catalysed by 4-alpha-glucanotransferase: malQ.
Sucrose => D-Glucose + D-Fructose. Sucrose + H2O <=> D-Fructose + D-Glucose (R00801, EC 3.2.1.20). Catalysed by alpha-glucosidase: GKZ92_14040.
D-Fructose => D-Fructose 6-phosphate. ATP + D-Fructose <=> ADP + D-Fructose 6-phosphate (R00760, EC 2.7.1.4). Catalysed by fructokinase: GKZ92_06090.
beta-D-Glucoside => D-Glucose. beta-D-Glucoside + H2O <=> D-Glucose + ROH (R03527, EC 3.2.1.21). Catalysed by beta-glucosidase: GKZ92_06920.

[Modules complete in this genome]
Glycogen biosynthesis, glucose-1P => glycogen/starch (M00854)
